Cardiolipin Biosynthesis CL(22:5(4Z,7Z,10Z,13Z,16Z)/18:2(9Z,12Z)/18:2(9Z,12Z)/18:0) (SMP0325327)

Organism: Mus musculus
Category: Metabolite Pathway / Metabolic

Summary:
Cardiolipin (CL) is an important component of the inner mitochondrial membrane where it constitutes about 20% of the total lipid composition. It is essential for the optimal function of numerous enzymes that are involved in mitochondrial energy metabolism (Wikipedia). Cardiolipin biosynthesis occurs mainly in the mitochondria, but there also exists an alternative synthesis route for CDP-diacylglycerol that takes place in the endoplasmic reticulum. This second route may supplement this pathway. All membrane-localized enzymes are coloured dark green in the image. First, dihydroxyacetone phosphate (or glycerone phosphate) from glycolysis is used by the cytosolic enzyme glycerol-3-phosphate dehydrogenase [NAD(+)] to synthesize sn-glycerol 3-phosphate. Second, the mitochondrial outer membrane enzyme glycerol-3-phosphate acyltransferase esterifies an acyl-group to the sn-1 position of sn-glycerol 3-phosphate to form 1-acyl-sn-glycerol 3-phosphate (lysophosphatidic acid or LPA). Third, the enzyme 1-acyl-sn-glycerol-3-phosphate acyltransferase converts LPA into phosphatidic acid (PA or 1,2-diacyl-sn-glycerol 3-phosphate) by esterifying an acyl-group to the sn-2 position of the glycerol backbone. PA is then transferred to the inner mitochondrial membrane to continue cardiolipin synthesis. Fourth, magnesium-dependent phosphatidate cytidylyltransferase catalyzes the conversion of PA into CDP-diacylglycerol. Fifth, CDP-diacylglycerol--glycerol-3-phosphate 3-phosphatidyltransferase synthesizes phosphatidylglycerophosphate (PGP). Sixth, phosphatidylglycerophosphatase and protein-tyrosine phosphatase dephosphorylates PGP to form phosphatidylglycerol (PG). Last, cardiolipin synthase catalyzes the synthesis of cardiolipin by transferring a phosphatidyl group from a second CDP-diacylglycerol to PG. It requires a divalent metal cation cofactor.

References:
PMID 3027100, PMID 3755721, PMID 3015943, PMID 1721057, PMID 16682971, PMID 16141072